A KEGG organism pathway
Organism: Coxiella burnetii Dugway 5J108-111 (Prokaryotes > Bacteria > other Gammaproteobacteria > Coxiella)
Genes are placed on KEGG's reference pathway by orthology. The organism may not use every step.

[Reactions]
* Acetyl-CoA => Malonyl-CoA. ATP + Acetyl-CoA + HCO3- <=> ADP + Orthophosphate + Malonyl-CoA (R00742, EC 6.4.1.2). Catalysed by acetyl-CoA carboxylase, biotin carboxylase subunit: accC (CBUD_0276); acetyl-CoA carboxylase carboxyl transferase subunit alpha: accA (CBUD_0474); acetyl-CoA carboxylase carboxyl transferase subunit beta: accD (CBUD_0957); acetyl-CoA carboxylase biotin carboxyl carrier protein: accB (CBUD_0277).
* Succinate <=> Fumarate. Quinone + Succinate <=> Hydroquinone + Fumarate (R02164, EC 1.3.5.1). Catalysed by succinate dehydrogenase flavoprotein subunit: sdhA (CBUD_0592); succinate dehydrogenase iron-sulfur subunit: sdhB (CBUD_0593); succinate dehydrogenase cytochrome b subunit: sdhC (CBUD_0590); succinate dehydrogenase membrane anchor subunit: sdhD (CBUD_0591).
* Fumarate <=> (S)-Malate. (S)-Malate <=> Fumarate + H2O (R01082, EC 4.2.1.2). Catalysed by fumarate hydratase, class II: fumC (CBUD_1197).
* Acetoacetyl-CoA => Acetyl-CoA. 2 Acetyl-CoA <=> CoA + Acetoacetyl-CoA (R00238, EC 2.3.1.9). Catalysed by acetyl-CoA C-acetyltransferase: CBUD_1073, CBUD_1488.
* Oxaloacetate => (S)-Malate. (S)-Malate + NAD+ <=> Oxaloacetate + NADH + H+ (R00342, EC 1.1.1.37). Catalysed by malate dehydrogenase: mdh (CBUD_1325).
* Succinate => Succinyl-CoA. ATP + Succinate + CoA <=> ADP + Orthophosphate + Succinyl-CoA (R00405, EC 6.2.1.5). Catalysed by succinyl-CoA synthetase alpha subunit: sucD (CBUD_0598); succinyl-CoA synthetase beta subunit: sucC (CBUD_0597).
* 2-Oxoglutarate => Isocitrate. Isocitrate + NADP+ <=> 2-Oxoglutarate + CO2 + NADPH + H+ (R00267, EC 1.1.1.42). Catalysed by isocitrate dehydrogenase: icd (CBUD_1288).
* Isocitrate => cis-Aconitate. Isocitrate <=> cis-Aconitate + H2O (R01900, EC 4.2.1.3). Catalysed by aconitate hydratase A / 2-methylisocitrate dehydratase: acnA (CBUD_0285).
* cis-Aconitate => Citrate. Citrate <=> cis-Aconitate + H2O (R01325, EC 4.2.1.3). Catalysed by aconitate hydratase A / 2-methylisocitrate dehydratase: acnA.
* 10-Formyltetrahydrofolate => 5,10-Methenyltetrahydrofolate. 5,10-Methenyltetrahydrofolate + H2O <=> 10-Formyltetrahydrofolate + H+ (R01655, EC 3.5.4.9). Catalysed by methylenetetrahydrofolate dehydrogenase (NADP+) / methenyltetrahydrofolate cyclohydrolase: folD (CBUD_1768).
* 5,10-Methenyltetrahydrofolate => 5,10-Methylenetetrahydrofolate. 5,10-Methylenetetrahydrofolate + NADP+ <=> 5,10-Methenyltetrahydrofolate + NADPH (R01220, EC 1.5.1.5). Catalysed by methylenetetrahydrofolate dehydrogenase (NADP+) / methenyltetrahydrofolate cyclohydrolase: folD.
* 5,10-Methylenetetrahydrofolate => 5-Methyltetrahydrofolate. 5-Methyltetrahydrofolate + NAD+ <=> 5,10-Methylenetetrahydrofolate + NADH + H+ (R07168, EC 1.5.1.54). Catalysed by methylenetetrahydrofolate reductase (NADH): metF (CBUD_2143).

Name of this pathway: Carbon fixation pathways in prokaryotes - Coxiella burnetii Dugway 5J108-111
KEGG pathway cbd00720
Class: Metabolism > Energy metabolism
